Cysteine and methionine metabolism - Sulfolobus acidocaldarius DSM 639
KEGG pathway sai00270
Organism: Sulfolobus acidocaldarius DSM 639 (Prokaryotes > Archaea > Thermoproteota > Sulfolobus)
The steps and any description are KEGG's general ones. This genome's genes are matched to them by orthology.
Class: Metabolism > Amino acid metabolism

Cysteine and methionine are sulfur-containing amino acids. Cysteine is synthesized from serine through different pathways in different organism groups. In bacteria and plants, cysteine is converted from serine (via acetylserine) by transfer of hydrogen sulfide. In animals, methionine-derived homocysteine is used as sulfur source and its condensation product with serine (cystathionine) is converted to cysteine. Cysteine is metabolized to pyruvate in multiple routes. Methionine is an essential amino acid, which animals cannot synthesize. In bacteria and plants, methionine is synthesized from aspartate. S-Adenosylmethionine (SAM), synthesized from methionine and ATP, is a methyl group donor in many important transfer reactions including DNA methylation for regulation of gene expression. SAM may also be used to regenerate methionine in the methionine salvage pathway.

Methionine biosynthesis, aspartate => homoserine => methionine (module M00017, partly present):
(1) L-Aspartate => 4-Phospho-L-aspartate. ATP + L-Aspartate <=> ADP + 4-Phospho-L-aspartate (R00480, EC 2.7.2.4). Catalysed by aspartate kinase: Saci_1412.
(2) 4-Phospho-L-aspartate => L-Aspartate 4-semialdehyde. L-Aspartate 4-semialdehyde + Orthophosphate + NADP+ <=> 4-Phospho-L-aspartate + NADPH + H+ (R02291, EC 1.2.1.11). Catalysed by aspartate-semialdehyde dehydrogenase: asd (Saci_1411).
(3) L-Aspartate 4-semialdehyde <=> L-Homoserine. L-Homoserine + NAD+ <=> L-Aspartate 4-semialdehyde + NADH + H+ (R01773, EC 1.1.1.3). Catalysed by homoserine dehydrogenase: hdh (Saci_1636). Alternatively: L-Homoserine + NADP+ <=> L-Aspartate 4-semialdehyde + NADPH + H+ (R01775, EC 1.1.1.3). Catalysed by homoserine dehydrogenase: hdh.
(4) L-Homoserine <=> O-Succinyl-L-homoserine. Reaction R01777. No gene is listed for this step.
(5) O-Succinyl-L-homoserine => L-Cystathionine. O-Succinyl-L-homoserine + L-Cysteine <=> L-Cystathionine + Succinate (R03260, EC 2.5.1.48). Catalysed by cystathionine gamma-synthase: Saci_0971.
(6) From the product of step 3: L-Homoserine => O-Phospho-L-homoserine. ATP + L-Homoserine <=> ADP + O-Phospho-L-homoserine (R01771, EC 2.7.1.39). Catalysed by homoserine kinase: Saci_0972.
(7) O-Phospho-L-homoserine => L-Cystathionine. Reaction R13363. No gene is listed for this step.
(8) L-Cystathionine => L-Homocysteine. Reaction R01286. No gene is listed for this step.
(9) L-Homocysteine => L-Methionine. 5-Methyltetrahydropteroyltri-L-glutamate + L-Homocysteine <=> Tetrahydropteroyltri-L-glutamate + L-Methionine (R04405, EC 2.1.1.14). Catalysed by 5-methyltetrahydropteroyltriglutamate--homocysteine methyltransferase: Saci_0827, metE (Saci_0828).

Methionine degradation (module M00035, partly present):
(1) L-Methionine => S-Adenosyl-L-methionine. Orthophosphate + Diphosphate + S-Adenosyl-L-methionine <=> ATP + L-Methionine + H2O (R00177, EC 2.5.1.6). Catalysed by S-adenosylmethionine synthetase: matT (Saci_0798).
(2) S-Adenosyl-L-methionine => S-Adenosyl-L-homocysteine. S-Adenosyl-L-methionine + DNA cytosine <=> S-Adenosyl-L-homocysteine + 5-Methylcytosine in DNA (R04858, EC 2.1.1.37). Catalysed by DNA (cytosine-5)-methyltransferase 1: Saci_0651.
(3) S-Adenosyl-L-homocysteine => L-Homocysteine. S-Adenosyl-L-homocysteine + H2O <=> Adenosine + L-Homocysteine (R00192, EC 3.13.2.1). Catalysed by adenosylhomocysteinase: ahcY (Saci_0646).
(4) L-Serine + L-Homocysteine => L-Cystathionine. Reaction R01290. No gene is listed for this step.

Further reactions:
* S-Adenosyl-L-methionine => S-Adenosylmethioninamine. S-Adenosyl-L-methionine + H+ <=> S-Adenosylmethioninamine + CO2 (R00178, EC 4.1.1.50). Catalysed by S-adenosylmethionine decarboxylase: sph1 (Saci_1363), Saci_1568.
* S-Adenosylmethioninamine => 5'-Methylthioadenosine. S-Adenosylmethioninamine + Putrescine <=> 5'-Methylthioadenosine + Spermidine (R01920, EC 2.5.1.16). Catalysed by spermidine synthase: Saci_0643.
* 5'-Methylthioadenosine => S-Methyl-5-thio-D-ribose 1-phosphate. 5'-Methylthioadenosine + Orthophosphate <=> Adenine + S-Methyl-5-thio-D-ribose 1-phosphate (R01402, EC 2.4.2.28). Catalysed by 5'-methylthioadenosine phosphorylase: Saci_0997, mtaP (Saci_1247).
* S-Methyl-5-thio-D-ribose 1-phosphate <=> S-Methyl-5-thio-D-ribulose 1-phosphate (R04420, EC 5.3.1.23). Catalysed by methylthioribose-1-phosphate isomerase: Saci_0539.
* 5'-Methylthioadenosine => 5'-S-Methyl-5'-thioinosine. 5'-Methylthioadenosine + H2O <=> 5'-S-Methyl-5'-thioinosine + Ammonia (R09660, EC 3.5.4.31). Catalysed by 5-methylthioadenosine/S-adenosylhomocysteine deaminase: Saci_0888.
* S-Inosyl-L-homocysteine => S-Adenosyl-L-homocysteine. S-Adenosyl-L-homocysteine + H2O <=> S-Inosyl-L-homocysteine + Ammonia (R00193, EC 3.5.4.28). Catalysed by 5-methylthioadenosine/S-adenosylhomocysteine deaminase: Saci_0888.
* O-Acetyl-L-homoserine => L-Homocysteine. O-Acetyl-L-homoserine + Thiosulfate + Thioredoxin + H+ <=> L-Homocysteine + Sulfite + Thioredoxin disulfide + Acetate (R02026). Catalysed by cystathionine gamma-synthase: Saci_0971.
* O-Acetyl-L-homoserine => L-Cystathionine. O-Acetyl-L-homoserine + L-Cysteine <=> L-Cystathionine + Acetate (R03217, EC 2.5.1.48). Catalysed by cystathionine gamma-synthase: Saci_0971.
* O-Succinyl-L-homoserine => 2-Oxobutanoate. O-Succinyl-L-homoserine + H2O <=> 2-Oxobutanoate + Succinate + Ammonia (R00999, EC 2.5.1.48). Catalysed by cystathionine gamma-synthase: Saci_0971.
* O-Succinyl-L-homoserine => L-Homocysteine. O-Succinyl-L-homoserine + Hydrogen sulfide <=> L-Homocysteine + Succinate (R01288, EC 2.5.1.48). Catalysed by cystathionine gamma-synthase: Saci_0971.
* 3-Sulfino-L-alanine => 3-Sulfinylpyruvate. 3-Sulfino-L-alanine + 2-Oxoglutarate <=> 3-Sulfinylpyruvate + L-Glutamate (R02619, EC 2.6.1.1). Catalysed by aspartate aminotransferase: aspB (Saci_1428).
* Mercaptopyruvate => Pyruvate. Mercaptopyruvate + Thioredoxin <=> Hydrogen sulfide + Pyruvate + Thioredoxin disulfide (R03105, EC 2.8.1.2). Catalysed by thiosulfate/3-mercaptopyruvate sulfurtransferase: Saci_2198.
* L-Cysteine <=> Mercaptopyruvate. L-Cysteine + 2-Oxoglutarate <=> Mercaptopyruvate + Glutamate (R00896, EC 2.6.1.1). Catalysed by aspartate aminotransferase: aspB.
* L-Cysteate <=> 3-Sulfopyruvate. L-Cysteate + 2-Oxoglutarate <=> 3-Sulfopyruvate + L-Glutamate (R02433, EC 2.6.1.1). Catalysed by aspartate aminotransferase: aspB.
* 3-Phosphonooxypyruvate <=> 3-Phospho-D-glycerate. 3-Phospho-D-glycerate + NAD+ <=> 3-Phosphonooxypyruvate + NADH + H+ (R01513, EC 1.1.1.95). Catalysed by D-3-phosphoglycerate dehydrogenase / 2-oxoglutarate reductase: Saci_1368.
* (2R)-3-Sulfolactate <=> 3-Sulfopyruvate. (2R)-3-Sulfolactate + NAD+ <=> 3-Sulfopyruvate + NADH + H+ (R07136, EC 1.1.1.37). Catalysed by malate dehydrogenase: Saci_0246.
